panAcinetobacter_lwoffii (opencobra/cobratoolbox): Pyrimidine synthesis
Organism: Acinetobacter lwoffii WJ10621
12 reactions and 18 genes.

1. Carbamoyl-Phosphate Synthase (Glutamine-Hydrolysing), EC 6.3.5.5
   2 ATP + L-glutamine + H2O + Bicarbonate -> 2 ADP + Carbamoyl phosphate + L-glutamate + 2 H+ + phosphate  (cytosol)
   Genes: 1046625.3.peg.2607 or 1046625.3.peg.2608

2. aspartate carbamoyltransferase, EC 2.1.3.2
   L-aspartate + Carbamoyl phosphate -> N-Carbamoyl-L-aspartate + H+ + phosphate  (cytosol)
   Genes: 1046625.3.peg.1020

3. Dihydroorotase, EC 3.5.2.3
   (S)-dihydroorotate + H2O <-> N-Carbamoyl-L-aspartate + H+  (cytosol)
   Genes: 1046625.3.peg.1019 or 1046625.3.peg.4

4. CTP Synthase (Glutamine), EC 6.3.4.2
   ATP + L-glutamine + H2O + UTP -> ADP + CTP + L-glutamate + 2 H+ + phosphate  (cytosol)
   Genes: 1046625.3.peg.807

5. dihydoorotic acid dehydrogenase (quinone8)
   (S)-dihydroorotate + Ubiquinone-8 -> Orotate + Ubiquinol-8  (cytosol)
   Genes: g.23426.CDS.1354

6. Orotidine-5-phosphate pyrophosphate phosphoribosyltransferase
   Orotate + 5-Phospho-alpha-D-ribose 1-diphosphate -> Orotidine 5-phosphate + Diphosphate  (cytosol)

7. Orotidine-5-Phosphate Decarboxylase, EC 4.1.1.23
   H+ + Orotidine 5-phosphate -> CO2 + UMP  (cytosol)
   Genes: 1046625.3.peg.618

8. dihydroorotic acid (menaquinone-8)
   (S)-dihydroorotate + Menaquinone 8 -> Menaquinol 8 + Orotate  (cytosol)
   Genes: g.23426.CDS.1354

9. Fumarate dependent DHORD, EC 1.3.98.1
   (S)-dihydroorotate + Fumarate -> Orotate + Succinate  (cytosol)
   Genes: 1046625.3.peg.982

10. thymidine kinase GTPThymidine
   GTP + Thymidine -> dTMP + GDP + H+  (cytosol)

11. Uridine Kinase (ATP:Uridine), EC 2.7.1.213, 2.7.1.48
   ATP + Uridine -> ADP + H+ + UMP  (cytosol)

12. yUMP synthetase
   alpha-D-Ribose 5-phosphate + uracil <-> H2O + Pseudouridine 5-phosphate  (cytosol)
   Genes: (g.23426.CDS.1894 and (g.23426.CDS.1640 or g.23426.CDS.143)) or (g.23426.CDS.1514 and g.23426.CDS.38 and unknown gene and g.23426.CDS.2195 and (g.23426.CDS.195 or g.23426.CDS.2920) and g.23426.CDS.2133)